Fructose and mannose metabolism in Streptococcus oralis SK10
Subsystem of AGORA2 Streptococcus oralis SK10, a genome-scale metabolic model of Streptococcus oralis SK10, version 2.01. It holds 12 reactions and 21 genes.

1. ATP:erythritol 4-phosphotransferase (ETLPT)
   ATP + Erythritol ⇌ ADP + D-Erythritol 4-phosphate  (cytosol)
   Genes: WP_000076796.1 or HMPREF1113_RS09370

2. Fructose-2, 6-Bisphosphate 2-Phosphatase (FBP26), EC 3.1.3.46
   beta-D-fructofuranose 2,6-bisphosphate(4-) + H2O → D-Fructose 6-phosphate + phosphate  (cytosol)
   Genes: HMPREF1113_RS07420

3. Mannose-6-Phosphate Isomerase (MAN6PI), EC 5.3.1.8
   D-Mannose 6-phosphate ⇌ D-Fructose 6-phosphate  (cytosol)
   Genes: WP_001294312.1 or HMPREF1113_RS11680

4. Fucokinase (FK), EC 2.7.1.52
   ATP + L-fucose → ADP + L-Fucose 1-phosphate + H+  (cytosol)
   Genes: WP_000640801.1 or HMPREF1113_RS08800

5. Hexokinase (D-Mannose:ATP) (HEX4), EC 2.7.1.1, 2.7.1.7
   ATP + D-Mannose → ADP + H+ + D-Mannose 6-phosphate  (cytosol)

6. Alpha-galactosidase (EC 3.2.1.22) (MANA4)
   H2O + mannotriose (beta-1,4) ⇌ D-Galactose + Melibiose  (cytosol)
   Genes: HMPREF1113_RS07345 or WP_000538908.1

7. salicylaldehyde:NAD+ oxidoreductase (SCALDOR)
   H2O + NAD+ + Salicylaldehyde ⇌ 2 H+ + NADH + Salicylic acid, o-Hydroxybenzoic acid  (cytosol)
   Genes: WP_000542494.1 or HMPREF1113_RS05740

8. xylose isomerase (XYLI2), EC 5.3.1.5
   D-glucose ⇌ D-Fructose  (cytosol)
   Genes: HMPREF1113_RS11605 or WP_000018244.1

9. Hexokinase (D-Fructose:ATP) (HEX7), EC 2.7.1.1, 2.7.1.4
   ATP + D-Fructose → ADP + D-Fructose 6-phosphate + H+  (cytosol)
   Genes: HMPREF1113_RS03370 or WP_000164306.1

10. Ketohexokinase (KHK), EC 2.7.1.3
   ATP + D-Fructose → ADP + D-Fructose 1-phosphate + H+  (cytosol)
   Genes: HMPREF1113_RS10615

11. D-Fructose 1-Phosphate D-Glyceraldehyde-3-Phosphate-Lyase (FBA2), EC 4.1.2.13
   D-Fructose 1-phosphate ⇌ Dihydroxyacetone phosphate + D-Glyceraldehyde  (cytosol)
   Genes: HMPREF1113_RS02890

12. Triokinase (TRIOK), EC 2.7.1.28
   ATP + D-Glyceraldehyde → ADP + Glyceraldehyde 3-phosphate + H+  (cytosol)
   Genes: HMPREF1113_RS09760 or WP_000706401.1 or HMPREF1113_RS06025 or HMPREF1113_RS03560